BC (cumbof/muODE): L-arginine degradation IV (arginine decarboxylase/agmatine deiminase pathway)
Organism: an organism or community that the file does not name
3 reactions and 3 genes.

- H+ + L-Arginine → CO2 + Agmatine in the cytosol. L-arginine carboxy-lyase (agmatine-forming) (EC 4.1.1.19), encoded by CP022412_2_898.
- H2O + Agmatine → NH3 + N-Carbamoylputrescine in the cytosol. Agmatine iminohydrolase (EC 3.5.3.12), encoded by CP022412_2_2676.
- 2 H+ + H2O + N-Carbamoylputrescine → CO2 + NH3 + Putrescine in the cytosol. N-Carbamoylputrescine amidohydrolase (EC 3.5.1.53), encoded by CP022412_2_2675 or CP022412_2_2676.

Genes: CP022412_2_898, CP022412_2_2675, CP022412_2_2676